# Cardiolipin Biosynthesis CL(i-12:0/a-17:0/i-20:0/a-13:0)[rac] (SMP0546872)

Organism: Bos taurus
Category: Metabolite Pathway / Metabolic
Propagated by homology from SMP0367729

## Reactions among these elements
1. Dihydroxyacetone phosphate + NADH => Glycerol 3-phosphate + NAD; enzyme: Glycerol-3-phosphate dehydrogenase [NAD(+)], cytoplasmic (GPD1)
2. Isododecanoyl-CoA + Glycerol 3-phosphate => Coenzyme A + LysoPA(i-12:0/0:0); enzyme: Glycerol-3-phosphate acyltransferase
3. LysoPA(i-12:0/0:0) + Anteisoheptadecanoyl-CoA => PA(i-12:0/a-17:0) + Coenzyme A; enzyme: 1-Acyl-sn-glycerol-3-phosphate acyltransferase epsilon
4. Cytidine triphosphate + PA(i-12:0/a-17:0) => Pyrophosphate + CDP-DG(i-12:0/a-17:0); enzyme: Phosphatidate cytidylyltransferase 2
5. CDP-DG(i-12:0/a-17:0) + Glycerol 3-phosphate => PGP(i-12:0/a-17:0) + Cytidine monophosphate; enzyme: CDP-diacylglycerol--glycerol-3-phosphate 3-phosphatidyltransferase, mitochondrial

## Proteins
Glycerol-3-phosphate dehydrogenase [NAD(+)], cytoplasmic (GPD1, Q5EA88); Glycerol-3-phosphate dehydrogenase [NAD(+)], cytoplasmic (GPD1, Q2HJE6); Phosphatidate cytidylyltransferase 2 (CDS2, A0JNC1); CDP-diacylglycerol--glycerol-3-phosphate 3-phosphatidyltransferase, mitochondrial (PGS1, Q2KJ28); Glycerol-3-phosphate acyltransferase; 1-Acyl-sn-glycerol-3-phosphate acyltransferase epsilon; Phosphatidylglycerophosphatase and protein-tyrosine phosphatase 1; Cardiolipin synthase

## Genes in the diagram
GPAM, AGPAT4, PTPMT1, CRLS1

## Metabolites
Anteisoheptadecanoyl-CoA; CDP-DG(i-12:0/a-17:0); CDP-DG(i-20:0/a-13:0); Coenzyme A; Cytidine monophosphate; Cytidine triphosphate; Dihydroxyacetone phosphate; Glycerol 3-phosphate; Hydrogen Ion; Isododecanoyl-CoA; LysoPA(i-12:0/0:0); NAD; NADH; PA(i-12:0/a-17:0); PG(16:0/16:0); PGP(i-12:0/a-17:0); Phosphate; Pyrophosphate; Water

## Summary
Cardiolipin (CL) is an important component of the inner mitochondrial membrane where it constitutes about 20% of the total lipid composition. It is essential for the optimal function of numerous enzymes that are involved in mitochondrial energy metabolism (Wikipedia). Cardiolipin biosynthesis occurs mainly in the mitochondria, but there also exists an alternative synthesis route for CDP-diacylglycerol that takes place in the endoplasmic reticulum. This second route may supplement this pathway. All membrane-localized enzymes are coloured dark green in the image. First, dihydroxyacetone phosphate (or glycerone phosphate) from glycolysis is used by the cytosolic enzyme glycerol-3-phosphate dehydrogenase [NAD(+)] to synthesize sn-glycerol 3-phosphate. Second, the mitochondrial outer membrane enzyme glycerol-3-phosphate acyltransferase esterifies an acyl-group to the sn-1 position of sn-glycerol 3-phosphate to form 1-acyl-sn-glycerol 3-phosphate (lysophosphatidic acid or LPA). Third, the enzyme 1-acyl-sn-glycerol-3-phosphate acyltransferase converts LPA into phosphatidic acid (PA or 1,2-diacyl-sn-glycerol 3-phosphate) by esterifying an acyl-group to the sn-2 position of the glycerol backbone. PA is then transferred to the inner mitochondrial membrane to continue cardiolipin synthesis. Fourth, magnesium-dependent phosphatidate cytidylyltransferase catalyzes the conversion of PA into CDP-diacylglycerol. Fifth, CDP-diacylglycerol--glycerol-3-phosphate 3-phosphatidyltransferase synthesizes phosphatidylglycerophosphate (PGP). Sixth, phosphatidylglycerophosphatase and protein-tyrosine phosphatase dephosphorylates PGP to form phosphatidylglycerol (PG). Last, cardiolipin synthase catalyzes the synthesis of cardiolipin by transferring a phosphatidyl group from a second CDP-diacylglycerol to PG. It requires a divalent metal cation cofactor.

## References
PMID 16305752, PMID 16276094, PMID 19393038